# Cardiolipin Biosynthesis CL(18:2(9Z,12Z)/18:1(9Z)/20:3(11Z,14Z,17Z)/18:0) (SMP0217499)

Organism: Homo sapiens
Category: Metabolic

## Summary
Cardiolipin (CL) is an important component of the inner mitochondrial membrane where it constitutes about 20% of the total lipid composition. It is essential for the optimal function of numerous enzymes that are involved in mitochondrial energy metabolism (Wikipedia). Cardiolipin biosynthesis occurs mainly in the mitochondria, but there also exists an alternative synthesis route for CDP-diacylglycerol that takes place in the endoplasmic reticulum. This second route may supplement this pathway. All membrane-localized enzymes are coloured dark green in the image. First, dihydroxyacetone phosphate (or glycerone phosphate) from glycolysis is used by the cytosolic enzyme glycerol-3-phosphate dehydrogenase [NAD(+)] to synthesize sn-glycerol 3-phosphate. Second, the mitochondrial outer membrane enzyme glycerol-3-phosphate acyltransferase esterifies an acyl-group to the sn-1 position of sn-glycerol 3-phosphate to form 1-acyl-sn-glycerol 3-phosphate (lysophosphatidic acid or LPA). Third, the enzyme 1-acyl-sn-glycerol-3-phosphate acyltransferase converts LPA into phosphatidic acid (PA or 1,2-diacyl-sn-glycerol 3-phosphate) by esterifying an acyl-group to the sn-2 position of the glycerol backbone. PA is then transferred to the inner mitochondrial membrane to continue cardiolipin synthesis. Fourth, magnesium-dependent phosphatidate cytidylyltransferase catalyzes the conversion of PA into CDP-diacylglycerol. Fifth, CDP-diacylglycerol--glycerol-3-phosphate 3-phosphatidyltransferase synthesizes phosphatidylglycerophosphate (PGP). Sixth, phosphatidylglycerophosphatase and protein-tyrosine phosphatase dephosphorylates PGP to form phosphatidylglycerol (PG). Last, cardiolipin synthase catalyzes the synthesis of cardiolipin by transferring a phosphatidyl group from a second CDP-diacylglycerol to PG. It requires a divalent metal cation cofactor.

## References
PMID 16678169, PMID 21173190, PMID 22409430, PMID 18238778, PMID 16460752, PMID 24549054, PMID 7772607, PMID 14702039, PMID 17974005